Pathway: Fatty acid metabolism - Methanocaldococcus vulcanius
KEGG pathway mvu01212
Organism: Methanocaldococcus vulcanius (Prokaryotes > Archaea > Methanobacteriota > Methanocaldococcus)
Genes are placed on KEGG's reference pathway by orthology. The organism may not use every step.
Class: Pathway map

Reactions
* 3-Oxohexanoyl-CoA <=> Butanoyl-CoA + Acetyl-CoA. Acetyl-CoA + Butanoyl-CoA <=> CoA + 3-Oxohexanoyl-CoA (R01177, EC 2.3.1.9). Catalysed by acetyl-CoA C-acetyltransferase: Metvu_0550.
* Acetoacetyl-CoA <=> Acetyl-CoA. 2 Acetyl-CoA <=> CoA + Acetoacetyl-CoA (R00238, EC 2.3.1.9). Catalysed by acetyl-CoA C-acetyltransferase: Metvu_0550.
